One subsystem of iJL208 with inactive CHTNDAe (jclachance/iJL208), a genome-scale metabolic model of an organism or community that the file does not name: 5 reactions and 5 genes.

1. 6-phosphogluconolactonase, EC 3.1.1.31
   6-phospho-D-glucono-1,5-lactone + H2O <-> 6-Phospho-D-gluconate + H+  (cytosol)
   Genes: Mfl031

2. ribose-5-phosphate isomerase, EC 5.3.1.6
   alpha-D-Ribose 5-phosphate <-> D-Ribulose 5-phosphate  (cytosol)
   Genes: Mfl105

3. ribulose 5-phosphate 3-epimerase, EC 5.1.3.1
   D-Ribulose 5-phosphate <-> D-Xylulose 5-phosphate  (cytosol)
   Genes: Mfl223 or Mfl640

4. transketolase, EC 2.2.1.1
   alpha-D-Ribose 5-phosphate + D-Xylulose 5-phosphate <-> Glyceraldehyde 3-phosphate + Sedoheptulose 7-phosphate  (cytosol)
   Genes: Mfl349

5. transketolase, EC 2.2.1.1
   D-Erythrose 4-phosphate + D-Xylulose 5-phosphate <-> D-Fructose 6-phosphate + Glyceraldehyde 3-phosphate  (cytosol)
   Genes: Mfl349

Genes: Mfl031, Mfl223, Mfl640, Mfl105, Mfl349

Subsystem: Pentose Phosphate Pathway